EMBL GEMs Solobacterium moorei DSM 22971, a genome-scale metabolic model of Solobacterium moorei DSM 22971: subsystems with one or two reactions
The model file names no subsystems; reactions are grouped by the subsystem or pathway that their identifiers have in BiGG, VMH, KEGG or MetaCyc, so a group may be only a fragment of its pathway.

1. 1,4-alpha-D-glucan transport via diffusion (extracellular to periplasm) irreversible, EC 2.4.1.161
   1,4-alpha-D-glucan [extracellular space] -> 1,4-alpha-D-glucan [periplasm]
2. 4-hydroxyphenylacetate transport via diffusion (extracellular to periplasm)
   4-Hydroxyphenylacetate [extracellular space] <-> 4-Hydroxyphenylacetate [periplasm]
   Genes: RGT18_RS12570 [WP_028077383_1]
Subsystem: Transport, Outer Membrane

1. HPA permease
   H+ [periplasm] + 3 Hydroxyphenylacetic acid [periplasm] -> H+ [cytosol] + 3 Hydroxyphenylacetic acid [cytosol]
   Genes: RGT18_RS09190 [WP_028077601_1]
2. HPA monooxygenase, EC 1.14.14.9
   H+ + Nicotinamide adenine dinucleotide - reduced + O2 + 3 Hydroxyphenylacetic acid -> H2O + Nicotinamide adenine dinucleotide + 3-4-Dihydroxyphenylacetate  (cytosol)
Subsystem: Aromatic Acid Breakdown

1. Acetolactate decarboxylase, EC 4.1.1.5
   (S)-2-Acetolactate + H+ -> CO2 + R Acetoin  (cytosol)
   Genes: budA [WP_051241049_1]
Subsystem: Carbohydrate Metabolism

1. Acylphosphatase (2), EC 3.6.1.7
   Acetyl phosphate + H2O -> Acetate + H+ + Phosphate  (cytosol)
   Genes: RGT18_RS09945 [WP_028077439_1]
Subsystem: Pyruvate Met

1. Adenylate kinase (Inorganic triphosphate), EC 2.7.4.3
   AMP + Inorganic triphosphate <-> ADP + Diphosphate  (cytosol)
   Genes: RGT18_RS12185 [WP_028077834_1]
2. 5-Methylcytosine aminohydrolase, EC 3.5.4.1
   H+ + H2O + 5-Methylcytosine <-> Ammonium + Thymine  (cytosol)
   Genes: WP_006525269.1
Subsystem: Nucleotide Metabolism

1. Adenylate kinase (d form)
   DAMP + DATP <-> 2 DADP  (cytosol)
   Genes: RGT18_RS12185 [WP_028077834_1]
Subsystem: Nucleotides

1. Phosphoribosylaminoimidazole carboxylase, EC 4.1.1.21
   5-amino-1-(5-phospho-D-ribosyl)imidazole + CO2 <-> 5-amino-1-(5-phospho-D-ribosyl)imidazole-4-carboxylate + H+  (cytosol)
   Genes: purE [WP_028077354_1]
Subsystem: IMP Biosynthesis

1. D-alanine transaminase, EC 2.6.1.21
   2-Oxoglutarate + D-Alanine <-> D-Glutamate + Pyruvate  (cytosol)
Subsystem: Stickland Reaction

1. Aminoacetaldehyde oxidation
   Aminoacetaldehyde + H2O + Nicotinamide adenine dinucleotide -> Glycine + 2 H+ + Nicotinamide adenine dinucleotide - reduced  (cytosol)
2. PAPSSH, EC 3.6.2.2
   H2O + 3'-Phosphoadenylyl sulfate -> 2 H+ + Adenosine 3',5'-bisphosphate + Sulfate  (cytosol)
Subsystem: Sulfur metabolism

1. Arabinose reductase, EC 1.1.1.2, 1.1.1.21
   L-Arabinose + H+ + Nicotinamide adenine dinucleotide phosphate - reduced <-> Nicotinamide adenine dinucleotide phosphate + L Arabinitol  (cytosol)
   Genes: RGT18_RS05145 [WP_028078096_1]
2. Maltodextrin glucosidase  dextrin
   2 H2O + Dextrin -> 2 D-Glucose  (cytosol)
   Genes: RGT18_RS01755 [WP_028078682_1]
Subsystem: Carbohydrates and related molecules

1. Arginine/ornithine antiporter
   Ornithine [cytosol] + L-Arginine [extracellular space] <-> L-Arginine [cytosol] + Ornithine [extracellular space]
Subsystem: ARG transport

1. Benzoate CoA ligase, EC 6.2.1.25
   ATP + Coenzyme A + 4 H+ + Benzoate -> AMP + Diphosphate + Benzoyl-CoA  (cytosol)
2. Benzoylsuccinyl-CoA thiolase
   Coenzyme A + 4 H+ + O-Succinylbenzoyl-CoA <-> Succinyl-CoA + Benzoyl-CoA  (cytosol)
Subsystem: Aromatic Compound degradation

1. Calcium transport via ABC system, EC 3.6.3.8
   ATP [cytosol] + H2O [cytosol] + Calcium [extracellular space] -> ADP [cytosol] + Calcium [cytosol] + H+ [cytosol] + Phosphate [cytosol]
2. Thioredoxin reductase (NADPH), EC 1.8.1.9
   H+ + Nicotinamide adenine dinucleotide phosphate - reduced + Oxidized thioredoxin -> Nicotinamide adenine dinucleotide phosphate + Reduced thioredoxin  (cytosol)
   Genes: trxA [WP_006526215_1] or WP_028077366.1 or trxB [WP_028078173_1]
Subsystem: Oxidative Phosphorylation

1. Carbamate kinase, EC 2.7.2.2
   ATP + CO2 + Ammonium <-> ADP + Carbamoyl phosphate + 2 H+  (cytosol)
   Genes: arcC [WP_006525142_1]
Subsystem: Nitrogen metabolism

1. Chorismate transport inout via proton symport
   H+ [extracellular space] + Chorismate [extracellular space] <-> Chorismate [cytosol] + H+ [cytosol]
2. 2-dehydro-3-deoxy-D-gluconate transport via proton symport, reversible
   2-Dehydro-3-deoxy-D-gluconate [extracellular space] + H+ [extracellular space] <-> 2-Dehydro-3-deoxy-D-gluconate [cytosol] + H+ [cytosol]
   Genes: WP_028078693.1
Subsystem: Secondary transporters

1. Decaprenyl synthase, EC 2.5.1.91
   Farnesyl diphosphate + 7 Isopentenyl diphosphate -> 7 Diphosphate + All trans Decaprenyl diphosphate  (cytosol)
2. Undecaprenyl-diphosphate synthase
   Isopentenyl diphosphate + All trans Decaprenyl diphosphate -> Diphosphate + Undecaprenyl diphosphate  (cytosol)
   Genes: RGT18_RS08675 [WP_028077967_1]
Subsystem: Polyprenyl Metabolism

1. D Fructose 1 phosphate D glyceraldehyde 3 phosphate lyase, EC 4.1.2.13
   D-Fructose 1-phosphate <-> Dihydroxyacetone phosphate + D-Glyceraldehyde  (cytosol)
   Genes: fba [WP_006526709_1]
Subsystem: Fructose and mannose metabolism

1. Quinon:iron(III) oxidoreductase
   2 Fe3+ [extracellular space] + Ubiquinol [cytosol] -> 2 Fe2+ [extracellular space] + 2 H+ [extracellular space] + Ubiquinone [cytosol]
2. NADH dehydrogenase
   3 H+ [cytosol] + Nicotinamide adenine dinucleotide - reduced [cytosol] + Ubiquinone [cytosol] -> Nicotinamide adenine dinucleotide [cytosol] + 2 H+ [extracellular space] + Ubiquinol [cytosol]
   Genes: RGT18_RS03620 [WP_028077982_1]
Subsystem: Energy Metabolism

1. Glutamine synthetase, EC 6.3.1.2
   ATP + L-Glutamate + Ammonium -> ADP + L-Glutamine + H+ + Phosphate  (cytosol)
   Genes: RGT18_RS03975 [WP_028078946_1]
Subsystem: Glutamate metabolism

1. Glycerate kinase, EC 2.7.1.31
   ATP + (R)-Glycerate -> 3-Phospho-D-glycerate + ADP + H+  (cytosol)
   Genes: WP_081659528.1
Subsystem: Glyoxylate Metabolism

1. Glycogen hydrolysis by samylases
   1124 H2O + Glycogen (n=1500 repeat units) (glc alpha 1,4/6 glc) -> 750 D-Glucose + 375 Maltose  (extracellular space)
   Genes: RGT18_RS00365 [WP_028078403_1]
Subsystem: Glycogen Metabolism

1. Glyoxalase I; Ni-dependent, EC 4.4.1.5
   (R)-S-Lactoylglutathione <-> Reduced glutathione + Methylglyoxal  (cytosol)
   Genes: RGT18_RS02245 [WP_028077341_1]
Subsystem: Calvin cycle/Pentose phosphate pathway

1. Glutathione peridoxase, EC 1.11.1.9
   2 Reduced glutathione + Hydrogen peroxide -> Oxidized glutathione + 2 H2O  (cytosol)
   Genes: RGT18_RS04080 [WP_028078572_1]
Subsystem: Glutathione metabolism

1. HSDx, EC 1.1.1.3
   L-Homoserine + Nicotinamide adenine dinucleotide <-> L-Aspartate 4-semialdehyde + H+ + Nicotinamide adenine dinucleotide - reduced  (cytosol)
   Genes: WP_081659544.1
2. Threonine aldolase, EC 4.1.2.5
   L-Threonine -> Acetaldehyde + Glycine  (cytosol)
   Genes: RGT18_RS00900 [WP_028077521_1]
Subsystem: Glycine, serine, alanine, and threonine metabolism

1. Inositol 2-dehydrogenase, EC 1.1.1.18
   Myo-Inositol + Nicotinamide adenine dinucleotide -> H+ + Nicotinamide adenine dinucleotide - reduced + 2-Inosose  (cytosol)
   Genes: RGT18_RS08560 [WP_028078455_1]
2. Pyruvate,phosphate dikinase., EC 2.7.9.1
   ATP + Phosphate + Pyruvate -> AMP + H+ + Phosphoenolpyruvate + Diphosphate  (cytosol)
   Genes: ppdK [WP_028077331_1]
Subsystem: Central Metabolism

1. LL-diaminopimelate aminotransferase, EC 2.6.1.83
   LL-2,6-Diaminoheptanedioate + 2-Oxoglutarate -> L-Glutamate + H+ + H2O + 2,3,4,5-Tetrahydrodipicolinate  (cytosol)
2. Pyridoxal-5-phosphate synthase
   Glyceraldehyde 3-phosphate + L-Glutamine + Alpha-D-Ribose 5-phosphate -> L-Glutamate + H+ + 3 H2O + Phosphate + Pyridoxal 5'-phosphate  (cytosol)
Subsystem: Amino Acid Metabolism

1. Malate dehydrogenase, EC 1.1.1.37
   L-Malate + Nicotinamide adenine dinucleotide <-> H+ + Nicotinamide adenine dinucleotide - reduced + Oxaloacetate  (cytosol)
   Genes: RGT18_RS02105 [WP_028078150_1]
2. Succinyl-CoA synthetase (ADP-forming), EC 6.2.1.5
   ATP + Coenzyme A + Succinate <-> ADP + Phosphate + Succinyl-CoA  (cytosol)
Subsystem: Citric Acid Cycle

1. 2C-methyl-D-erythritol 2,4 cyclodiphosphate dehydratase
   2-C-methyl-D-erythritol 2,4-cyclodiphosphate + H+ + Ferredoxin (reduced form 4:2) -> 1-hydroxy-2-methyl-2-(E)-butenyl 4-diphosphate + H2O + Ferredoxin (oxidized form 4:2)  (cytosol)
   Genes: ispG [WP_028078859_1]
2. Phosphopantothenate-cysteine ligase, EC 6.3.2.5
   D-4'-Phosphopantothenate + CTP + L-Cysteine -> N-((R)-4-Phosphopantothenoyl)-L-cysteine + CDP + H+ + Phosphate  (cytosol)
   Genes: coaBC [WP_028078214_1]
Subsystem: Vitamins and Cofactor Biosynthesis

1. Mehler reaction, EC 1.6.3.2
   H+ + Nicotinamide adenine dinucleotide phosphate - reduced + 0.5 O2 -> H2O + Nicotinamide adenine dinucleotide phosphate  (cytosol)
   Genes: RGT18_RS05130 [WP_028078093_1]
Subsystem: Photosynthesis

1. NAPRTase, EC 2.4.2.11
   H+ + Nicotinate + 5-Phospho-alpha-D-ribose 1-diphosphate -> Nicotinate D-ribonucleotide + Diphosphate  (cytosol)
   Genes: RGT18_RS08495 [WP_028078287_1]
Subsystem: Nicotinate and nicotinamide metabolism

1. Nucleoside-triphosphatase (ATP), EC 3.6.4.9
   ATP + H2O -> ADP + H+ + Phosphate  (cytosol)
   Genes: rsgA [WP_028077249_1] or ftsH [WP_028077517_1] or dnaK [WP_028078452_1]
2. ATP maintenance requirement, EC 3.6.1.15, 3.6.1.3, 3.6.1.5
   ATP + H2O -> ADP + H+ + Phosphate  (cytosol)
   Genes: none (spontaneous)
Subsystem: Biomass and maintenance functions

1. Ornithine carbamoyltransferase, EC 2.1.3.3
   Carbamoyl phosphate + Ornithine <-> L-Citrulline + H+ + Phosphate  (cytosol)
   Genes: argF [WP_006525141_1]
Subsystem: Arginine and proline metabolism

1. 2-oxo-hept-3-ene-1,7-dioate hydratase, EC 4.2.1.-
   H2O + 2-Oxohept-3-ene-1,7-dioate -> 2,4-Dihydroxyhept-2-enedioate  (cytosol)
   Genes: RGT18_RS01350 [WP_051240908_1]
Subsystem: Tyrosine metabolism

1. Pyruvate dehydrogenase (lipoamide), EC 1.2.4.1
   H+ + Pyruvate + Lipoamide -> CO2 + S-Acetyldihydrolipoamide  (cytosol)
   Genes: RGT18_RS07595 [WP_028077487_1]
2. Pyruvate dehydrogenase (dihydrolipoamide) reversible, EC 2.3.1.12
   Coenzyme A + S-Acetyldihydrolipoamide <-> Acetyl-CoA + Dihydrolipoamide  (cytosol)
Subsystem: Gluconeogenesis

1. Pyruvate dehydrogenase (dihydrolipoamide dehydrogenase) reversible, EC 1.8.1.4
   Nicotinamide adenine dinucleotide + Dihydrolipoamide -> H+ + Nicotinamide adenine dinucleotide - reduced + Lipoamide  (cytosol)
   Genes: RGT18_RS07595 [WP_028077487_1]
Subsystem: TCA cycle

1. Phosphoribosylpyrophosphate synthetase, EC 2.7.6.1
   ATP + Alpha-D-Ribose 5-phosphate <-> AMP + H+ + 5-Phospho-alpha-D-ribose 1-diphosphate  (cytosol)
   Genes: RGT18_RS00215 [WP_006525300_1]
Subsystem: Histidine metabolism

1. Raffinose hydrolyzing enzyme, EC 3.2.1.26
   H2O + Raffinose -> D-Fructose + Melibiose  (cytosol)
   Genes: RGT18_RS05285 [WP_028078082_1]
Subsystem: Raffinose Metabolism

1. Serine-pyruvate aminotransferase, EC 2.6.1.51
   Pyruvate + L-Serine <-> L-Alanine + Hydroxypyruvate  (cytosol)
   Genes: RGT18_RS11405 [WP_028078793_1]
Subsystem: Alanine, aspartate and glutamate metabolism

1. Succinyl-coA reductase (NADPH), EC 1.2.1.76
   H+ + Nicotinamide adenine dinucleotide phosphate - reduced + Succinyl-CoA <-> Coenzyme A + Nicotinamide adenine dinucleotide phosphate + Succinic semialdehyde  (cytosol)
Subsystem: Oxidoreduction of electron transfer metabolites

1. Sucrose transport in via ABC transport
   ATP [cytosol] + H2O [cytosol] + Sucrose [extracellular space] -> ADP [cytosol] + H+ [cytosol] + Phosphate [cytosol] + Sucrose [cytosol]
Subsystem: SUC transport

1. Hydrogen peroxide reductase (thioredoxin), EC 1.11.1.16
   Hydrogen peroxide + Reduced thioredoxin -> 2 H2O + Oxidized thioredoxin  (cytosol)
   Genes: trxA [WP_006526215_1] and bcp [WP_028078172_1]
Subsystem: Cofactor and Prosthetic Group Metabolism

1. L-threonine transport via ABC system
   ATP [cytosol] + H2O [cytosol] + L-Threonine [extracellular space] -> ADP [cytosol] + H+ [cytosol] + Phosphate [cytosol] + L-Threonine [cytosol]
   Genes: RGT18_RS11590 [WP_006525838_1] and RGT18_RS11575 [WP_028078067_1] and RGT18_RS11580 [WP_028078068_1] and WP_028078069.1 and WP_051240976.1
Subsystem: ATP-driven transport

1. Tryptophan transaminase, EC 2.6.1.27
   2-Oxoglutarate + L-Tryptophan <-> L-Glutamate + Indolepyruvate  (cytosol)
   Genes: RGT18_RS01430 [WP_028078265_1] or RGT18_RS04805 [WP_028078383_1]
Subsystem: Tryptophan metabolism

1. UDP-N-acetyl-D-glucosamine 2-epimerase (Hydrolysis), EC 5.1.3.7
   H2O + UDP-N-acetyl-D-glucosamine -> N-Acetyl-D-mannosamine + H+ + UDP  (cytosol)
Subsystem: Aminosugar metabolism